Pathway: Fatty acid metabolism - Roseimaritima multifibrata
KEGG pathway rml01212
Organism: Roseimaritima multifibrata (Prokaryotes > Bacteria > Planctomycetota > Roseimaritima)
Genes are placed on KEGG's reference pathway by orthology. The organism may not use every step.
Class: Pathway map

## Fatty acid biosynthesis, elongation (module M00083, complete in this genome)
(1) Acetyl-[acyl-carrier protein] + Malonyl-[acyl-carrier protein] => Acetoacetyl-[acp]. Acetyl-[acyl-carrier protein] + Malonyl-[acyl-carrier protein] <=> Acetoacetyl-[acp] + CO2 + Acyl-carrier protein (R04355, EC 2.3.1.179). Catalysed by 3-oxoacyl-[acyl-carrier-protein] synthase II: fabF_1 (FF011L_00120), fabF_2 (FF011L_02060), fabF_3 (FF011L_40830), fabF_4 (FF011L_44440), fabF_5 (FF011L_50450).
(2) Acetoacetyl-[acp] => (3R)-3-Hydroxybutanoyl-[acyl-carrier protein]. (3R)-3-Hydroxybutanoyl-[acyl-carrier protein] + NADP+ <=> Acetoacetyl-[acp] + NADPH + H+ (R04533, EC 1.1.1.100). Catalysed by 3-oxoacyl-[acyl-carrier protein] reductase: fabG_2 (FF011L_20970), ycdF_1 (FF011L_27430), fabG_3 (FF011L_34940), fabG_4 (FF011L_44420).
(3) (3R)-3-Hydroxybutanoyl-[acyl-carrier protein] => But-2-enoyl-[acyl-carrier protein]. (3R)-3-Hydroxybutanoyl-[acyl-carrier protein] <=> But-2-enoyl-[acyl-carrier protein] + H2O (R04428, EC 4.2.1.59). Catalysed by 3-hydroxyacyl-[acyl-carrier-protein] dehydratase: fabZ_1 (FF011L_00130), fabZ_2 (FF011L_00150), fabZ_3 (FF011L_21860), fabZ_4 (FF011L_24360).
(4) But-2-enoyl-[acyl-carrier protein] => Butyryl-[acp]. Butyryl-[acp] + NAD+ <=> But-2-enoyl-[acyl-carrier protein] + NADH + H+ (R04429, EC 1.3.1.9). Catalysed by enoyl-[acyl-carrier protein] reductase I: fabI_1 (FF011L_21850), fabI_2 (FF011L_41720). Alternatively: Butyryl-[acp] + NADP+ <=> But-2-enoyl-[acyl-carrier protein] + NADPH + H+ (R04430, EC 1.3.1.10). Catalysed by enoyl-[acyl-carrier protein] reductase I: fabI_1, fabI_2.
(5) Butyryl-[acp] + Malonyl-[acyl-carrier protein] => 3-Oxohexanoyl-[acp]. Butyryl-[acp] + Malonyl-[acyl-carrier protein] <=> 3-Oxohexanoyl-[acp] + CO2 + Acyl-carrier protein (R04952, EC 2.3.1.179). Catalysed by 3-oxoacyl-[acyl-carrier-protein] synthase II: fabF_1, fabF_2, fabF_3, fabF_4, fabF_5.
(6) 3-Oxohexanoyl-[acp] => (3R)-3-Hydroxyhexanoyl-[acyl-carrier protein]. (3R)-3-Hydroxyhexanoyl-[acyl-carrier protein] + NADP+ <=> 3-Oxohexanoyl-[acp] + NADPH + H+ (R04953, EC 1.1.1.100). Catalysed by 3-oxoacyl-[acyl-carrier protein] reductase: fabG_2, ycdF_1, fabG_3, fabG_4.
(7) (3R)-3-Hydroxyhexanoyl-[acyl-carrier protein] => trans-Hex-2-enoyl-[acp]. (3R)-3-Hydroxyhexanoyl-[acyl-carrier protein] <=> trans-Hex-2-enoyl-[acp] + H2O (R04954, EC 4.2.1.59). Catalysed by 3-hydroxyacyl-[acyl-carrier-protein] dehydratase: fabZ_1, fabZ_2, fabZ_3, fabZ_4.
(8) trans-Hex-2-enoyl-[acp] => Hexanoyl-[acp]. Hexanoyl-[acp] + NAD+ <=> trans-Hex-2-enoyl-[acp] + NADH + H+ (R04955, EC 1.3.1.9). Catalysed by enoyl-[acyl-carrier protein] reductase I: fabI_1, fabI_2. Alternatively: Hexanoyl-[acp] + NADP+ <=> trans-Hex-2-enoyl-[acp] + NADPH + H+ (R04956, EC 1.3.1.10). Catalysed by enoyl-[acyl-carrier protein] reductase I: fabI_1, fabI_2.
(9) Hexanoyl-[acp] + Malonyl-[acyl-carrier protein] => 3-Oxooctanoyl-[acp]. Hexanoyl-[acp] + Malonyl-[acyl-carrier protein] <=> 3-Oxooctanoyl-[acp] + CO2 + Acyl-carrier protein (R04957, EC 2.3.1.179). Catalysed by 3-oxoacyl-[acyl-carrier-protein] synthase II: fabF_1, fabF_2, fabF_3, fabF_4, fabF_5.
(10) 3-Oxooctanoyl-[acp] => (3R)-3-Hydroxyoctanoyl-[acyl-carrier protein]. (3R)-3-Hydroxyoctanoyl-[acyl-carrier protein] + NADP+ <=> 3-Oxooctanoyl-[acp] + NADPH + H+ (R04536, EC 1.1.1.100). Catalysed by 3-oxoacyl-[acyl-carrier protein] reductase: fabG_2, ycdF_1, fabG_3, fabG_4.
(11) (3R)-3-Hydroxyoctanoyl-[acyl-carrier protein] => trans-Oct-2-enoyl-[acp]. (3R)-3-Hydroxyoctanoyl-[acyl-carrier protein] <=> trans-Oct-2-enoyl-[acp] + H2O (R04537, EC 4.2.1.59). Catalysed by 3-hydroxyacyl-[acyl-carrier-protein] dehydratase: fabZ_1, fabZ_2, fabZ_3, fabZ_4.
(12) trans-Oct-2-enoyl-[acp] => Octanoyl-[acp]. Octanoyl-[acp] + NAD+ <=> trans-Oct-2-enoyl-[acp] + NADH + H+ (R04958, EC 1.3.1.9). Catalysed by enoyl-[acyl-carrier protein] reductase I: fabI_1, fabI_2. Alternatively: Octanoyl-[acp] + NADP+ <=> trans-Oct-2-enoyl-[acp] + NADPH + H+ (R04959, EC 1.3.1.10). Catalysed by enoyl-[acyl-carrier protein] reductase I: fabI_1, fabI_2.
(13) Octanoyl-[acp] + Malonyl-[acyl-carrier protein] => 3-Oxodecanoyl-[acp]. Octanoyl-[acp] + Malonyl-[acyl-carrier protein] <=> 3-Oxodecanoyl-[acp] + CO2 + Acyl-carrier protein (R04960, EC 2.3.1.179). Catalysed by 3-oxoacyl-[acyl-carrier-protein] synthase II: fabF_1, fabF_2, fabF_3, fabF_4, fabF_5.
(14) 3-Oxodecanoyl-[acp] => (3R)-3-Hydroxydecanoyl-[acyl-carrier protein]. (3R)-3-Hydroxydecanoyl-[acyl-carrier protein] + NADP+ <=> 3-Oxodecanoyl-[acp] + NADPH (R04534, EC 1.1.1.100). Catalysed by 3-oxoacyl-[acyl-carrier protein] reductase: fabG_2, ycdF_1, fabG_3, fabG_4.
(15) (3R)-3-Hydroxydecanoyl-[acyl-carrier protein] => trans-Dec-2-enoyl-[acp]. (3R)-3-Hydroxydecanoyl-[acyl-carrier protein] <=> trans-Dec-2-enoyl-[acp] + H2O (R04535, EC 4.2.1.59). Catalysed by 3-hydroxyacyl-[acyl-carrier-protein] dehydratase: fabZ_1, fabZ_2, fabZ_3, fabZ_4.
(16) trans-Dec-2-enoyl-[acp] => Decanoyl-[acp]. Decanoyl-[acp] + NAD+ <=> trans-Dec-2-enoyl-[acp] + NADH + H+ (R04961, EC 1.3.1.9). Catalysed by enoyl-[acyl-carrier protein] reductase I: fabI_1, fabI_2. Alternatively: Decanoyl-[acp] + NADP+ <=> trans-Dec-2-enoyl-[acp] + NADPH + H+ (R04962, EC 1.3.1.10). Catalysed by enoyl-[acyl-carrier protein] reductase I: fabI_1, fabI_2.
(17) Decanoyl-[acp] + Malonyl-[acyl-carrier protein] => 3-Oxododecanoyl-[acp]. Decanoyl-[acp] + Malonyl-[acyl-carrier protein] <=> 3-Oxododecanoyl-[acp] + CO2 + Acyl-carrier protein (R04963, EC 2.3.1.179). Catalysed by 3-oxoacyl-[acyl-carrier-protein] synthase II: fabF_1, fabF_2, fabF_3, fabF_4, fabF_5.
(18) 3-Oxododecanoyl-[acp] => (3R)-3-Hydroxydodecanoyl-[acyl-carrier protein]. (3R)-3-Hydroxydodecanoyl-[acyl-carrier protein] + NADP+ <=> 3-Oxododecanoyl-[acp] + NADPH + H+ (R04964, EC 1.1.1.100). Catalysed by 3-oxoacyl-[acyl-carrier protein] reductase: fabG_2, ycdF_1, fabG_3, fabG_4.
(19) (3R)-3-Hydroxydodecanoyl-[acyl-carrier protein] => trans-Dodec-2-enoyl-[acp]. (3R)-3-Hydroxydodecanoyl-[acyl-carrier protein] <=> trans-Dodec-2-enoyl-[acp] + H2O (R04965, EC 4.2.1.59). Catalysed by 3-hydroxyacyl-[acyl-carrier-protein] dehydratase: fabZ_1, fabZ_2, fabZ_3, fabZ_4.
(20) trans-Dodec-2-enoyl-[acp] => Dodecanoyl-[acyl-carrier protein]. Dodecanoyl-[acyl-carrier protein] + NAD+ <=> trans-Dodec-2-enoyl-[acp] + NADH + H+ (R04724, EC 1.3.1.9). Catalysed by enoyl-[acyl-carrier protein] reductase I: fabI_1, fabI_2. Alternatively: Dodecanoyl-[acyl-carrier protein] + NADP+ <=> trans-Dodec-2-enoyl-[acp] + NADPH + H+ (R04725, EC 1.3.1.10). Catalysed by enoyl-[acyl-carrier protein] reductase I: fabI_1, fabI_2.
(21) Dodecanoyl-[acyl-carrier protein] + Malonyl-[acyl-carrier protein] => 3-Oxotetradecanoyl-[acp]. Dodecanoyl-[acyl-carrier protein] + Malonyl-[acyl-carrier protein] <=> 3-Oxotetradecanoyl-[acp] + CO2 + Acyl-carrier protein (R04726, EC 2.3.1.179). Catalysed by 3-oxoacyl-[acyl-carrier-protein] synthase II: fabF_1, fabF_2, fabF_3, fabF_4, fabF_5.
(22) 3-Oxotetradecanoyl-[acp] => (3R)-3-Hydroxytetradecanoyl-[acyl-carrier protein]. (3R)-3-Hydroxytetradecanoyl-[acyl-carrier protein] + NADP+ <=> 3-Oxotetradecanoyl-[acp] + NADPH + H+ (R04566, EC 1.1.1.100). Catalysed by 3-oxoacyl-[acyl-carrier protein] reductase: fabG_2, ycdF_1, fabG_3, fabG_4.
(23) (3R)-3-Hydroxytetradecanoyl-[acyl-carrier protein] => trans-Tetradec-2-enoyl-[acp]. (3R)-3-Hydroxytetradecanoyl-[acyl-carrier protein] <=> trans-Tetradec-2-enoyl-[acp] + H2O (R04568, EC 4.2.1.59). Catalysed by 3-hydroxyacyl-[acyl-carrier-protein] dehydratase: fabZ_1, fabZ_2, fabZ_3, fabZ_4.
(24) trans-Tetradec-2-enoyl-[acp] => Tetradecanoyl-[acp]. Tetradecanoyl-[acp] + NAD+ <=> trans-Tetradec-2-enoyl-[acp] + NADH + H+ (R04966, EC 1.3.1.9). Catalysed by enoyl-[acyl-carrier protein] reductase I: fabI_1, fabI_2. Alternatively: Tetradecanoyl-[acp] + NADP+ <=> trans-Tetradec-2-enoyl-[acp] + NADPH + H+ (R04967, EC 1.3.1.10). Catalysed by enoyl-[acyl-carrier protein] reductase I: fabI_1, fabI_2.
(25) Tetradecanoyl-[acp] + Malonyl-[acyl-carrier protein] => 3-Oxohexadecanoyl-[acp]. Tetradecanoyl-[acp] + Malonyl-[acyl-carrier protein] <=> 3-Oxohexadecanoyl-[acp] + CO2 + Acyl-carrier protein (R04968, EC 2.3.1.179). Catalysed by 3-oxoacyl-[acyl-carrier-protein] synthase II: fabF_1, fabF_2, fabF_3, fabF_4, fabF_5.
(26) 3-Oxohexadecanoyl-[acp] => (3R)-3-Hydroxypalmitoyl-[acyl-carrier protein]. (3R)-3-Hydroxypalmitoyl-[acyl-carrier protein] + NADP+ <=> 3-Oxohexadecanoyl-[acp] + NADPH + H+ (R04543, EC 1.1.1.100). Catalysed by 3-oxoacyl-[acyl-carrier protein] reductase: fabG_2, ycdF_1, fabG_3, fabG_4.
(27) (3R)-3-Hydroxypalmitoyl-[acyl-carrier protein] => trans-Hexadec-2-enoyl-[acp]. (3R)-3-Hydroxypalmitoyl-[acyl-carrier protein] <=> trans-Hexadec-2-enoyl-[acp] + H2O (R04544, EC 4.2.1.59). Catalysed by 3-hydroxyacyl-[acyl-carrier-protein] dehydratase: fabZ_1, fabZ_2, fabZ_3, fabZ_4.
(28) trans-Hexadec-2-enoyl-[acp] => Hexadecanoyl-[acp]. Hexadecanoyl-[acp] + NAD+ <=> trans-Hexadec-2-enoyl-[acp] + NADH + H+ (R04969, EC 1.3.1.9). Catalysed by enoyl-[acyl-carrier protein] reductase I: fabI_1, fabI_2. Alternatively: Hexadecanoyl-[acp] + NADP+ <=> trans-Hexadec-2-enoyl-[acp] + NADPH + H+ (R04970, EC 1.3.1.10). Catalysed by enoyl-[acyl-carrier protein] reductase I: fabI_1, fabI_2.

## Fatty acid biosynthesis, initiation (module M00082, complete in this genome)
(1) Acetyl-CoA => Malonyl-CoA. ATP + Acetyl-CoA + HCO3- <=> ADP + Orthophosphate + Malonyl-CoA (R00742, EC 6.4.1.2). Catalysed by acetyl-CoA carboxylase, biotin carboxylase subunit: accC (FF011L_22870); acetyl-CoA carboxylase carboxyl transferase subunit alpha: accA (FF011L_46090); acetyl-CoA carboxylase carboxyl transferase subunit beta: accD (FF011L_19770); acetyl-CoA carboxylase biotin carboxyl carrier protein: accB (FF011L_22880).
(2) Malonyl-CoA => Malonyl-[acyl-carrier protein]. Malonyl-CoA + Acyl-carrier protein <=> CoA + Malonyl-[acyl-carrier protein] (R01626, EC 2.3.1.39). Catalysed by [acyl-carrier-protein] S-malonyltransferase: fabD (FF011L_44410).
(3) From the substrate of step 1: Acetyl-CoA => Acetyl-[acyl-carrier protein]. Reaction R01624. No gene is listed for this step.
(4) Acetyl-[acyl-carrier protein] + Malonyl-[acyl-carrier protein] => Acetoacetyl-[acp]. Reaction R04355 (fabF_1, fabF_2, fabF_3, fabF_4, fabF_5), as in step 1 of module M00083.
Alternative to steps 3-4: Acetyl-CoA + Malonyl-[acyl-carrier protein] => Acetoacetyl-[acp]. Acetyl-CoA + Malonyl-[acyl-carrier protein] <=> Acetoacetyl-[acp] + CoA + CO2 (R10707, EC 2.3.1.180). Catalysed by 3-oxoacyl-[acyl-carrier-protein] synthase III: fabH_1 (FF011L_13250), fabH_3 (FF011L_41740).

## beta-Oxidation (module M00087, partly present)
(1) Palmitoyl-CoA => trans-Hexadec-2-enoyl-CoA. Reaction R01279. No gene is listed for this step.
(2) trans-Hexadec-2-enoyl-CoA <=> (S)-3-Hydroxyhexadecanoyl-CoA. (S)-3-Hydroxyhexadecanoyl-CoA <=> trans-Hexadec-2-enoyl-CoA + H2O (R04738, EC 4.2.1.17). Catalysed by 3-hydroxyacyl-CoA dehydrogenase / enoyl-CoA hydratase / 3-hydroxybutyryl-CoA epimerase: fadJ (FF011L_41290); 3-hydroxyacyl-CoA dehydrogenase / enoyl-CoA hydratase / 3-hydroxybutyryl-CoA epimerase / enoyl-CoA isomerase: fadB (FF011L_41610).
(3) (S)-3-Hydroxyhexadecanoyl-CoA <=> 3-Oxopalmitoyl-CoA. (S)-3-Hydroxyhexadecanoyl-CoA + NAD+ <=> 3-Oxopalmitoyl-CoA + NADH + H+ (R04737, EC 1.1.1.35). Catalysed by 3-hydroxyacyl-CoA dehydrogenase / enoyl-CoA hydratase / 3-hydroxybutyryl-CoA epimerase: fadJ; 3-hydroxyacyl-CoA dehydrogenase / enoyl-CoA hydratase / 3-hydroxybutyryl-CoA epimerase / enoyl-CoA isomerase: fadB.
(4) 3-Oxopalmitoyl-CoA <=> Tetradecanoyl-CoA + Acetyl-CoA. Tetradecanoyl-CoA + Acetyl-CoA <=> CoA + 3-Oxopalmitoyl-CoA (R03991, EC 2.3.1.16). Catalysed by acetyl-CoA acyltransferase: thlA_1 (FF011L_41280).
(5) Tetradecanoyl-CoA => trans-Tetradec-2-enoyl-CoA. Reaction R03990. No gene is listed for this step.
(6) trans-Tetradec-2-enoyl-CoA <=> (S)-3-Hydroxytetradecanoyl-CoA. (S)-3-Hydroxytetradecanoyl-CoA <=> trans-Tetradec-2-enoyl-CoA + H2O (R04740, EC 4.2.1.17). Catalysed by 3-hydroxyacyl-CoA dehydrogenase / enoyl-CoA hydratase / 3-hydroxybutyryl-CoA epimerase: fadJ; 3-hydroxyacyl-CoA dehydrogenase / enoyl-CoA hydratase / 3-hydroxybutyryl-CoA epimerase / enoyl-CoA isomerase: fadB.
(7) (S)-3-Hydroxytetradecanoyl-CoA <=> 3-Oxotetradecanoyl-CoA. (S)-3-Hydroxytetradecanoyl-CoA + NAD+ <=> 3-Oxotetradecanoyl-CoA + NADH (R04739, EC 1.1.1.35). Catalysed by 3-hydroxyacyl-CoA dehydrogenase / enoyl-CoA hydratase / 3-hydroxybutyryl-CoA epimerase: fadJ; 3-hydroxyacyl-CoA dehydrogenase / enoyl-CoA hydratase / 3-hydroxybutyryl-CoA epimerase / enoyl-CoA isomerase: fadB.
(8) 3-Oxotetradecanoyl-CoA <=> Lauroyl-CoA + Acetyl-CoA. Lauroyl-CoA + Acetyl-CoA <=> CoA + 3-Oxotetradecanoyl-CoA (R03858, EC 2.3.1.16). Catalysed by acetyl-CoA acyltransferase: thlA_1.
(9) Lauroyl-CoA => 2-trans-Dodecenoyl-CoA. Reaction R03857. No gene is listed for this step.
(10) 2-trans-Dodecenoyl-CoA <=> (S)-3-Hydroxydodecanoyl-CoA. (S)-3-Hydroxydodecanoyl-CoA <=> 2-trans-Dodecenoyl-CoA + H2O (R04170, EC 4.2.1.17). Catalysed by 3-hydroxyacyl-CoA dehydrogenase / enoyl-CoA hydratase / 3-hydroxybutyryl-CoA epimerase: fadJ; 3-hydroxyacyl-CoA dehydrogenase / enoyl-CoA hydratase / 3-hydroxybutyryl-CoA epimerase / enoyl-CoA isomerase: fadB.
(11) (S)-3-Hydroxydodecanoyl-CoA <=> 3-Oxododecanoyl-CoA. (S)-3-Hydroxydodecanoyl-CoA + NAD+ <=> 3-Oxododecanoyl-CoA + NADH + H+ (R04741, EC 1.1.1.35). Catalysed by 3-hydroxyacyl-CoA dehydrogenase / enoyl-CoA hydratase / 3-hydroxybutyryl-CoA epimerase: fadJ; 3-hydroxyacyl-CoA dehydrogenase / enoyl-CoA hydratase / 3-hydroxybutyryl-CoA epimerase / enoyl-CoA isomerase: fadB.
(12) 3-Oxododecanoyl-CoA <=> Decanoyl-CoA + Acetyl-CoA. Decanoyl-CoA + Acetyl-CoA <=> CoA + 3-Oxododecanoyl-CoA (R04742, EC 2.3.1.16). Catalysed by acetyl-CoA acyltransferase: thlA_1.
(13) Decanoyl-CoA => trans-Dec-2-enoyl-CoA. Reaction R04754. No gene is listed for this step.
(14) trans-Dec-2-enoyl-CoA <=> (S)-Hydroxydecanoyl-CoA. (S)-Hydroxydecanoyl-CoA <=> trans-Dec-2-enoyl-CoA + H2O (R04744, EC 4.2.1.17). Catalysed by 3-hydroxyacyl-CoA dehydrogenase / enoyl-CoA hydratase / 3-hydroxybutyryl-CoA epimerase: fadJ; 3-hydroxyacyl-CoA dehydrogenase / enoyl-CoA hydratase / 3-hydroxybutyryl-CoA epimerase / enoyl-CoA isomerase: fadB.
(15) (S)-Hydroxydecanoyl-CoA <=> 3-Oxodecanoyl-CoA. Reaction R04743. No gene is listed for this step.
(16) 3-Oxodecanoyl-CoA <=> Octanoyl-CoA + Acetyl-CoA. Octanoyl-CoA + Acetyl-CoA <=> CoA + 3-Oxodecanoyl-CoA (R03778, EC 2.3.1.16). Catalysed by acetyl-CoA acyltransferase: thlA_1.
(17) Octanoyl-CoA => trans-Oct-2-enoyl-CoA. Reaction R03777. No gene is listed for this step.
(18) trans-Oct-2-enoyl-CoA <=> (S)-3-Hydroxyoctanoyl-CoA. (S)-3-Hydroxyoctanoyl-CoA <=> trans-Oct-2-enoyl-CoA + H2O (R04746, EC 4.2.1.17). Catalysed by 3-hydroxyacyl-CoA dehydrogenase / enoyl-CoA hydratase / 3-hydroxybutyryl-CoA epimerase: fadJ; 3-hydroxyacyl-CoA dehydrogenase / enoyl-CoA hydratase / 3-hydroxybutyryl-CoA epimerase / enoyl-CoA isomerase: fadB.
(19) (S)-3-Hydroxyoctanoyl-CoA <=> 3-Oxooctanoyl-CoA. (S)-3-Hydroxyoctanoyl-CoA + NAD+ <=> 3-Oxooctanoyl-CoA + NADH + H+ (R04745, EC 1.1.1.35). Catalysed by 3-hydroxyacyl-CoA dehydrogenase / enoyl-CoA hydratase / 3-hydroxybutyryl-CoA epimerase: fadJ; 3-hydroxyacyl-CoA dehydrogenase / enoyl-CoA hydratase / 3-hydroxybutyryl-CoA epimerase / enoyl-CoA isomerase: fadB.
(20) 3-Oxooctanoyl-CoA <=> Hexanoyl-CoA + Acetyl-CoA. Hexanoyl-CoA + Acetyl-CoA <=> CoA + 3-Oxooctanoyl-CoA (R04747, EC 2.3.1.16). Catalysed by acetyl-CoA acyltransferase: thlA_1.
(21) Hexanoyl-CoA => trans-Hex-2-enoyl-CoA. Hexanoyl-CoA + FAD <=> trans-Hex-2-enoyl-CoA + FADH2 (R04751, EC 1.3.8.1). Catalysed by butyryl-CoA dehydrogenase: mmgC (FF011L_41300).
(22) trans-Hex-2-enoyl-CoA <=> (S)-Hydroxyhexanoyl-CoA. (S)-Hydroxyhexanoyl-CoA <=> trans-Hex-2-enoyl-CoA + H2O (R04749, EC 4.2.1.17). Catalysed by 3-hydroxyacyl-CoA dehydrogenase / enoyl-CoA hydratase / 3-hydroxybutyryl-CoA epimerase: fadJ; 3-hydroxyacyl-CoA dehydrogenase / enoyl-CoA hydratase / 3-hydroxybutyryl-CoA epimerase / enoyl-CoA isomerase: fadB.
(23) (S)-Hydroxyhexanoyl-CoA <=> 3-Oxohexanoyl-CoA. (S)-Hydroxyhexanoyl-CoA + NAD+ <=> 3-Oxohexanoyl-CoA + NADH + H+ (R04748, EC 1.1.1.35). Catalysed by 3-hydroxyacyl-CoA dehydrogenase / enoyl-CoA hydratase / 3-hydroxybutyryl-CoA epimerase: fadJ; 3-hydroxyacyl-CoA dehydrogenase / enoyl-CoA hydratase / 3-hydroxybutyryl-CoA epimerase / enoyl-CoA isomerase: fadB.
(24) 3-Oxohexanoyl-CoA <=> Butanoyl-CoA + Acetyl-CoA. Acetyl-CoA + Butanoyl-CoA <=> CoA + 3-Oxohexanoyl-CoA (R01177, EC 2.3.1.16, 2.3.1.9). Catalysed by acetyl-CoA C-acetyltransferase: thlA_1, thlA_2 (FF011L_50370).
(25) Butanoyl-CoA <=> Crotonoyl-CoA. Butanoyl-CoA + FAD <=> FADH2 + Crotonoyl-CoA (R01175, EC 1.3.8.1). Catalysed by butyryl-CoA dehydrogenase: mmgC.
(26) Crotonoyl-CoA <=> (S)-3-Hydroxybutanoyl-CoA. (S)-3-Hydroxybutanoyl-CoA <=> Crotonoyl-CoA + H2O (R03026, EC 4.2.1.17). Catalysed by 3-hydroxyacyl-CoA dehydrogenase / enoyl-CoA hydratase / 3-hydroxybutyryl-CoA epimerase: fadJ; 3-hydroxyacyl-CoA dehydrogenase / enoyl-CoA hydratase / 3-hydroxybutyryl-CoA epimerase / enoyl-CoA isomerase: fadB.
(27) (S)-3-Hydroxybutanoyl-CoA <=> Acetoacetyl-CoA. (S)-3-Hydroxybutanoyl-CoA + NAD+ <=> Acetoacetyl-CoA + NADH + H+ (R01975, EC 1.1.1.35). Catalysed by 3-hydroxyacyl-CoA dehydrogenase / enoyl-CoA hydratase / 3-hydroxybutyryl-CoA epimerase: fadJ; 3-hydroxyacyl-CoA dehydrogenase / enoyl-CoA hydratase / 3-hydroxybutyryl-CoA epimerase / enoyl-CoA isomerase: fadB.
(28) Acetoacetyl-CoA <=> Acetyl-CoA. 2 Acetyl-CoA <=> CoA + Acetoacetyl-CoA (R00238, EC 2.3.1.16, 2.3.1.9). Catalysed by acetyl-CoA C-acetyltransferase: thlA_1, thlA_2.

## Further reactions
Hexadecanoic acid => Palmitoyl-CoA. ATP + Hexadecanoic acid + CoA <=> AMP + Palmitoyl-CoA + Diphosphate (R01280, EC 6.2.1.3). Catalysed by long-chain-fatty-acid---CoA ligase: lcfB_1 (FF011L_18810), FF011L_31800, lcfB_2 (FF011L_41270).
Hexadecanoyl-[acp] => 3-Oxostearoyl-[acp]. Hexadecanoyl-[acp] + Malonyl-[acyl-carrier protein] <=> 3-Oxostearoyl-[acp] + Acyl-carrier protein + CO2 (R07762, EC 2.3.1.179). Catalysed by 3-oxoacyl-[acyl-carrier-protein] synthase II: fabF_1, fabF_2, fabF_3, fabF_4, fabF_5.
3-Oxostearoyl-[acp] => (3R)-3-Hydroxyoctadecanoyl-[acyl-carrier protein]. 3-Oxostearoyl-[acp] + NADPH + H+ <=> (3R)-3-Hydroxyoctadecanoyl-[acyl-carrier protein] + NADP+ (R07763, EC 1.1.1.100). Catalysed by 3-oxoacyl-[acyl-carrier protein] reductase: fabG_2, ycdF_1, fabG_3, fabG_4.
(3R)-3-Hydroxyoctadecanoyl-[acyl-carrier protein] => (2E)-Octadecenoyl-[acp]. (3R)-3-Hydroxyoctadecanoyl-[acyl-carrier protein] <=> (2E)-Octadecenoyl-[acp] + H2O (R07764, EC 2.3.1.-, 4.2.1.-). Catalysed by 3-hydroxyacyl-[acyl-carrier-protein] dehydratase: fabZ_1, fabZ_2, fabZ_3, fabZ_4.
(2E)-Octadecenoyl-[acp] => Octadecanoyl-[acyl-carrier protein]. (2E)-Octadecenoyl-[acp] + NADH + H+ <=> Octadecanoyl-[acyl-carrier protein] + NAD+ (R07765, EC 1.3.1.9). Catalysed by enoyl-[acyl-carrier protein] reductase I: fabI_1, fabI_2.

## Modules complete in this genome
beta-Oxidation, acyl-CoA synthesis (M00086)
Fatty acid biosynthesis, initiation (M00082)
Fatty acid biosynthesis, elongation (M00083)

## Related pathways
Citrate cycle (TCA cycle)
